One subsystem of SRR9222265.asm1 (Gibbons-Lab/2021_microbiome_course_data), a genome-scale metabolic model of an organism or community that the file does not name: 28 reactions and 33 genes.
The model file names no subsystems; reactions are grouped by the subsystem or pathway that their identifiers have in BiGG, VMH, KEGG or MetaCyc, so a group may be only a fragment of its pathway.

1. Adenylosuccinate synthase, EC 6.3.4.4
   L-Aspartate + GTP + IMP → N6-(1,2-Dicarboxyethyl)-AMP + GDP + 2 H+ + Phosphate  (cytosol)
   Genes: k141_98_212
   Rhea 15753, 15754; KEGG R01135; MetaNetX MNXR95495

2. Adenylsuccinate lyase, EC 4.3.2.2
   N6-(1,2-Dicarboxyethyl)-AMP ⇌ AMP + Fumarate  (cytosol)
   Genes: k141_98_268
   Rhea 16853, 16854; KEGG R01083; MetaNetX MNXR95493

3. Adenylosuccinate lyase, EC 4.3.2.2
   (S)-2-[5-Amino-1-(5-phospho-D-ribosyl)imidazole-4-carboxamido]succinate ⇌ 5-Amino-1-(5-Phospho-D-ribosyl)imidazole-4-carboxamide + Fumarate  (cytosol)
   Genes: k141_98_268
   Rhea 23920, 23921; KEGG R04559; MetaNetX MNXR108966

4. Phosphoribosylaminoimidazolecarboxamide formyltransferase, EC 2.1.2.3
   10-Formyltetrahydrofolate + 5-Amino-1-(5-Phospho-D-ribosyl)imidazole-4-carboxamide ⇌ 5-Formamido-1-(5-phospho-D-ribosyl)imidazole-4-carboxamide + 5,6,7,8-Tetrahydrofolate  (cytosol)
   Genes: k141_262_42
   Rhea 22192, 22193; KEGG R04560; MetaNetX MNXR95639

5. IMP cyclohydrolase, EC 2.1.2.3, 3.5.4.10
   H2O + IMP ⇌ 5-Formamido-1-(5-phospho-D-ribosyl)imidazole-4-carboxamide  (cytosol)
   Genes: k141_262_42
   Rhea 18445, 18446; KEGG R01127; MetaNetX MNXR100783

6. Phosphoribosylglycinamide formyltransferase, EC 2.1.2.2
   10-Formyltetrahydrofolate + N1-(5-Phospho-D-ribosyl)glycinamide ⇌ N2-Formyl-N1-(5-phospho-D-ribosyl)glycinamide + H+ + 5,6,7,8-Tetrahydrofolate  (cytosol)
   Genes: k141_108_26 or k141_110_66 or k141_1_43
   Rhea 15053, 15054; KEGG R04325; MetaNetX MNXR99623

7. Phosphoribosylformylglycinamidine synthase, EC 6.3.5.3
   ATP + N2-Formyl-N1-(5-phospho-D-ribosyl)glycinamide + L-Glutamine + H2O → ADP + 2-(Formamido)-N1-(5-phospho-D-ribosyl)acetamidine + L-Glutamate + 2 H+ + Phosphate  (cytosol)
   Genes: k141_136_46
   Rhea 17129, 17130; MetaNetX MNXR138721

8. Phosphoribosylaminoimidazole synthase, EC 6.3.3.1
   ATP + 2-(Formamido)-N1-(5-phospho-D-ribosyl)acetamidine → ADP + 5-amino-1-(5-phospho-D-ribosyl)imidazole + H+ + Phosphate  (cytosol)
   Genes: k141_110_66
   Rhea 23032, 23033; MetaNetX MNXR138720

9. Phosphoribosylaminoimidazole carboxylase, EC 6.3.4.18
   5-amino-1-(5-phospho-D-ribosyl)imidazole + ATP + Bicarbonate → 5-phosphoribosyl-5-carboxyaminoimidazole + ADP + H+ + Phosphate  (cytosol)
   Genes: k141_1_43 or k141_221_95
   Rhea 19317, 19318; MetaNetX MNXR95644

10. Phosphoribosylaminoimidazole carboxylase (mutase rxn), EC 5.4.99.18
   5-amino-1-(5-phospho-D-ribosyl)imidazole-4-carboxylate ⇌ 5-phosphoribosyl-5-carboxyaminoimidazole  (cytosol)
   Genes: k141_221_95
   Rhea 13193, 13194; KEGG R07405; MetaNetX MNXR95645

11. Fumarate dependent DHORD, EC 1.3.98.1
   (S)-Dihydroorotate + Fumarate → Orotate + Succinate  (cytosol)
   Genes: k141_103_4 or k141_1_236 or k141_83_65
   Rhea 30059, 30060; KEGG R01867; MetaNetX MNXR97425

12. Orotate phosphoribosyltransferase, EC 2.4.2.10
   Orotidine 5'-phosphate + Diphosphate ⇌ Orotate + 5-Phospho-alpha-D-ribose 1-diphosphate  (cytosol)
   Genes: k141_98_296
   Rhea 10380, 10381; KEGG R01870; MetaNetX MNXR102231

13. Glutamine phosphoribosyldiphosphate amidotransferase, EC 2.4.2.14
   L-Glutamine + H2O + 5-Phospho-alpha-D-ribose 1-diphosphate → L-Glutamate + Diphosphate + 5-Phospho-beta-D-ribosylamine  (cytosol)
   Genes: k141_128_80 or k141_241_23
   Rhea 14905, 14906; KEGG R01072; MetaNetX MNXR100287

14. Phosphoribosylglycinamide synthase, EC 6.3.4.13
   ATP + Glycine + 5-Phospho-beta-D-ribosylamine ⇌ ADP + N1-(5-Phospho-D-ribosyl)glycinamide + H+ + Phosphate  (cytosol)
   Genes: k141_110_66
   KEGG R04144; MetaNetX MNXR103139

15. GAR transformylase-T, EC 2.1.2.-
   ATP + Formate + N1-(5-Phospho-D-ribosyl)glycinamide → ADP + N2-Formyl-N1-(5-phospho-D-ribosyl)glycinamide + H+ + Phosphate  (cytosol)
   Genes: k141_1_43
   Rhea 24829, 24830; KEGG R06974; MetaNetX MNXR100042

16. Aspartate carbamoyltransferase, EC 2.1.3.2
   L-Aspartate + Carbamoyl phosphate → N-Carbamoyl-L-aspartate + H+ + Phosphate  (cytosol)
   Genes: k141_1_455 or k141_241_25 or (k141_1_455 and k141_1_456) or (k141_1_455 and k141_283_108)
   Rhea 20013, 20014; KEGG R01397; MetaNetX MNXR96080

17. Dihydroorotase, EC 3.5.2.3
   (S)-Dihydroorotate + H2O ⇌ N-Carbamoyl-L-aspartate + H+  (cytosol)
   Genes: k141_241_25 or k141_263_10 or k141_283_108
   Rhea 24296, 24297; KEGG R01993; MetaNetX MNXR97428

18. CTP synthase (glutamine), EC 6.3.4.2
   ATP + L-Glutamine + H2O + UTP → ADP + CTP + L-Glutamate + 2 H+ + Phosphate  (cytosol)
   Genes: k141_103_28
   Rhea 26426, 26427; KEGG R00573; MetaNetX MNXR96945

19. Dihydoorotic acid dehydrogenase (quinone8)
   (S)-Dihydroorotate + Ubiquinone-8 → Orotate + Ubiquinol-8  (cytosol)
   Genes: k141_1_177 or k141_83_65 or (k141_1_235 and k141_1_236) or (k141_1_235 and k141_83_65)
   Rhea 28687, 28688; MetaNetX MNXR97418

20. Dihydroorotic acid (menaquinone-8)
   (S)-Dihydroorotate + Menaquinone 8 → Menaquinol 8 + Orotate  (cytosol)
   Genes: k141_1_177 or k141_83_65 or (k141_1_235 and k141_83_65)
   Rhea 29199, 29200; MetaNetX MNXR97421

21. Dihydoorotic acid dehydrogenase  irreversible, EC 1.3.99.11
   (S)-Dihydroorotate + O2 → Hydrogen peroxide + Orotate  (cytosol)
   Genes: k141_1_236 or k141_83_65
   Rhea 15441, 15442; MetaNetX MNXR97426

22. IMP dehydrogenase, EC 1.1.1.205
   H2O + IMP + NAD+ → H+ + NADH + Xanthosine 5'-phosphate  (cytosol)
   Genes: k141_274_49 or k141_88_108
   Rhea 11708, 11709; KEGG R01130; MetaNetX MNXR100830

23. GMP synthase, EC 6.3.5.2
   ATP + Ammonium + Xanthosine 5'-phosphate → AMP + GMP + 2 H+ + Diphosphate  (cytosol)
   Genes: k141_145_34 or k141_99_34 or k141_99_35
   Rhea 18301, 18302; KEGG R01230; MetaNetX MNXR100383

24. Guanylate kinase  GMPdATP, EC 2.7.4.8
   DATP + GMP ⇌ DADP + GDP  (cytosol)
   Genes: k141_263_88
   MetaNetX MNXR100145

25. GMP synthase, EC 6.3.5.2
   ATP + L-Glutamine + H2O + Xanthosine 5'-phosphate → AMP + L-Glutamate + GMP + 2 H+ + Diphosphate  (cytosol)
   Genes: k141_145_34 or k141_99_34 or k141_99_35
   Rhea 11680, 11681; KEGG R01231; MetaNetX MNXR100384

26. Orotidine-5'-phosphate decarboxylase, EC 4.1.1.23
   H+ + Orotidine 5'-phosphate → CO2 + UMP  (cytosol)
   Genes: k141_120_57
   Rhea 11596, 11597; KEGG R00965; MetaNetX MNXR102190

27. Phosphoribosylaminoimidazolesuccinocarboxamide synthase, EC 6.3.2.6
   5-amino-1-(5-phospho-D-ribosyl)imidazole-4-carboxylate + L-Aspartate + ATP → (S)-2-[5-Amino-1-(5-phospho-D-ribosyl)imidazole-4-carboxamido]succinate + ADP + H+ + Phosphate  (cytosol)
   Genes: k141_262_143
   Rhea 22628, 22629; KEGG R04591; MetaNetX MNXR108987

28. YUMP synthetase
   Alpha-D-Ribose 5-phosphate + Uracil ⇌ H2O + Pseudouridine 5 phosphate  (cytosol)
   Genes: k141_274_35 or (k141_140_53 and k141_98_267)
   MetaNetX MNXR103310

Subsystem: Purine and Pyrimidine Biosynthesis